B_clarus (behzadk/ParaGEM): Methylglyoxal Metabolism
Organism: an organism or community that the file does not name
5 reactions and 7 genes.
The model file names no subsystems; reactions are grouped by the subsystem or pathway that their identifiers have in BiGG, VMH, KEGG or MetaCyc, so a group may be only a fragment of its pathway.

reaction | equation | compartment | EC | gene rule | PMID
LCARR: Lacaldehyde reductase (R-propane-1,2-diol forming) | H+ + D-Lactaldehyde + NADH <-> (R)-Propane-1,2-diol + NAD+ | cytosol | 1.1.1.77 | EGF51761_1 | -
MGSA: Methylglyoxal synthase | Dihydroxyacetone phosphate -> Methylglyoxal + Phosphate | cytosol | 4.2.3.3 | EGF49648_1 or EGF53990_1 (can also be spontaneous) | -
ALR2: Aldose reductase (methylglyoxal) | H+ + Methylglyoxal + NADPH -> Acetol + NADP+ | cytosol | 1.1.1.- | EGF50941_1 or EGF53195_1 | -
LGTHL: Lactoylglutathione lyase | Reduced glutathione + Methylglyoxal -> (R)-S-Lactoylglutathione | cytosol | 4.4.1.5 | EGF53088_1 | -
GLYOX: Hydroxyacylglutathione hydrolase | H2O + (R)-S-Lactoylglutathione -> Reduced glutathione + H+ + D-Lactate | cytosol | 3.1.2.6 | EGF53215_1 | -